1496.3078.PATRIC.KEGGprot.bhi (csbl/cdifficile_diet_interactions): Amino sugar and nucleotide sugar metabolism
Organism: an organism or community that the file does not name
18 reactions and 26 genes.
The model file names no subsystems; reactions are grouped by the subsystem or pathway that their identifiers have in BiGG, VMH, KEGG or MetaCyc, so a group may be only a fragment of its pathway.
Gene identifiers with a prefix, such as sgy:Sgly_2642, appear to be sequence matches in KEGG and can belong to other species.

1. rxn02974 (rxn02974_c), EC 1.-.-.-, 1.1.1.342
   CDP-4-dehydro-3,6-dideoxy-D-glucose + NADPH + H+ <-> CDPparatose + NADP  (cytosol)
   Genes: sgy:Sgly_2642

2. Protein-N(pai)-phosphohistidine:sugar N(pai)-phosphotransferase (rxn15746_c), EC 2.7.1.69
   N-Acetylmuramate + Protein N-pros-phosphohistidine <-> 2-acetamido-3-O-[(1R)-1-carboxylatoethyl]-2-deoxy-6-O-phosphonato-beta-D-glucopyranose + Protein histidine  (cytosol)
   Genes: cdf:CD630_31030 or cdf:CD630_30270 or cdc:CD196_2357 or pdc:CDIF630_03341

3. Protein-N(pai)-phosphohistidine:sugar N(pai)-phosphotransferase (rxn15535_c), EC 2.7.1.69
   N-Acetyl-beta-D-glucosamine + Protein N-pros-phosphohistidine <-> N-Acetyl-D-glucosamine 6-phosphate + Protein histidine  (cytosol)
   Genes: cdc:CD196_2881

4. N-Acetyl-D-glucosamine-6-phosphate amidohydrolase (rxn01484_c), EC 3.5.1.25
   N-Acetyl-D-glucosamine 6-phosphate + H2O <-> Acetate + D-Glucosamine phosphate  (cytosol)
   Genes: cdf:CD630_34530 or mrub:DEO27_009135 or tto:Thethe_02000 or cdf:CD630_10100

5. D-Glucosamine-6-Phosphate Aminohydrolase (Ketol Isomerizing) (rxn15061_c), EC 3.5.99.6
   H2O + D-Glucosamine phosphate <-> NH3 + 6-O-phosphonato-beta-D-fructofuranose  (cytosol)
   Genes: cdf:CD630_10110

6. Phosphoglucosamine Mutase (rxn32450_c), EC 5.4.2.10
   D-Glucosamine phosphate <-> D-Glucosamine1-phosphate  (cytosol)
   Genes: cdf:CD630_01190

7. Glucosamine-1-Phosphate N-Acetyltransferase (rxn30020_c), EC 2.3.1.157
   D-Glucosamine1-phosphate + Acetyl-CoA -> CoA + H+ + N-Acetyl-D-glucosamine1-phosphate  (cytosol)
   Genes: cdf:CD630_35150

8. Udp-N-Acetylglucosamine Diphosphorylase (rxn30068_c), EC 2.7.7.23
   N-Acetyl-D-glucosamine1-phosphate + UTP <-> PPi + UDP-N-acetylglucosamine  (cytosol)
   Genes: cdf:CD630_35150

9. Udp-N-Acetylglucosamine Hydro-Lyase (Inverting; Udp-2-Acetamido-2,6-Dideoxy-Beta-L-Arabino-Hexos-4-Ulose-Forming) (rxn16543_c), EC 4.2.1.115
   UDP-N-acetylglucosamine -> UDP-2-acetamido-2,6-dideoxy-beta-L-arabino-4-hexulose + H2O  (cytosol)
   Genes: gah:GAH_01467

10. UDP-N-acetyl-D-glucosamine 2-epimerase (rxn00297_c), EC 5.1.3.14
   UDP-N-acetylglucosamine <-> UDP-N-acetyl-D-mannosamine  (cytosol)
   Genes: cdf:CD630_10330

11. Phosphoenolpyruvate:Udp-N-Acetyl-D-Glucosamine 1-Carboxyvinyl-Transferase (rxn00461_c), EC 2.5.1.7
   UDP-N-acetylglucosamine + Phosphoenolpyruvate -> UDP-N-acetylglucosamine enolpyruvate + Phosphate  (cytosol)
   Genes: pdc:CDIF630_00239 or sox:TM7x_02965

12. UDP-N-acetylmuramate:NADP+ oxidoreductase (rxn02285_c), EC 1.1.1.158, 1.3.1.98
   NADP + UDP-MurNAc <-> UDP-N-acetylglucosamine enolpyruvate + NADPH + H+  (cytosol)
   Genes: cdf:CD630_34020

13. UDP-N-acetylmuramate:NADP+ oxidoreductase (rxn02284_c), EC 1.1.1.158, 1.3.1.98
   UDP-MurNAc + NAD <-> NADH + H+ + UDP-N-acetylglucosamine enolpyruvate  (cytosol)
   Genes: cdf:CD630_34020

14. Atp:D-Glucosamine 6-Phosphotransferase (rxn31936_c), EC 2.7.1.1, 2.7.1.8
   GLUM + ATP <-> ADP + H+ + D-Glucosamine phosphate  (cytosol)
   Genes: palb:EJC50_28960 or soh:D1869_12900

15. N-Acetyl-D-glucosamine 6-phosphate 2-epimerase (rxn01506_c), EC 5.1.3.9
   N-Acetyl-D-glucosamine 6-phosphate <-> N-Acetylmannosamine 6-phosphate  (cytosol)
   Genes: len:LEP3755_23670 or noe:CLI64_15455 or cdf:CD630_22410

16. N-Acetylmuramate 6-Phosphate Hydro-Lyase (N-Acetyl-D-Glucosamine 6-Phosphate Forming) (rxn15745_c), EC 4.2.1.126
   2-acetamido-3-O-[(1R)-1-carboxylatoethyl]-2-deoxy-6-O-phosphonato-beta-D-glucopyranose + H2O <-> D-Lactate + N-Acetyl-D-glucosamine 6-phosphate  (cytosol)
   Genes: cdf:CD630_30460

17. N-Acetylneuraminate pyruvate-lyase (N-acetyl-D-mannosamine-forming) (rxn15267_c), EC 4.1.3.3
   5-acetamido-3,5-dideoxy-D-glycero-beta-D-galacto-non-2-ulopyranosonate <-> N-Acetyl-D-mannosamine + Pyruvate  (cytosol)
   Genes: cdf:CD630_22400

18. chitobiose N-acetylglucosaminohydrolase (rxn15005_c), EC 3.2.1.52
   Chitobiose + H2O <-> 2 N-Acetyl-beta-D-glucosamine  (cytosol)
   Genes: abra:BN85314460